Porphyrin metabolism - Agrobacterium sp. 13-2099-1-2
KEGG pathway agrz00860
Organism: Agrobacterium sp. 13-2099-1-2 (Prokaryotes > Bacteria > Alphaproteobacteria > Agrobacterium)
Projected from a reference pathway through KEGG orthologs, so not all of it need apply to this organism.
Class: Metabolism > Metabolism of cofactors and vitamins

Cobalamin biosynthesis, anaerobic, uroporphyrinogen III => sirohydrochlorin => cobyrinate a,c-diamide (module M00924, partly present):
(1) Uroporphyrinogen III => Precorrin 2. 2 S-Adenosyl-L-methionine + Uroporphyrinogen III <=> 2 S-Adenosyl-L-homocysteine + Precorrin 2 (R03194, EC 2.1.1.107). Catalysed by uroporphyrin-III C-methyltransferase / precorrin-2 dehydrogenase / sirohydrochlorin ferrochelatase: cysG (A6U84_05255), cysG (A6U84_18090); uroporphyrin-III C-methyltransferase: cobA (A6U84_11790).
(2) Precorrin 2 => Sirohydrochlorin. Precorrin 2 + NAD+ <=> Sirohydrochlorin + NADH + H+ (R03947, EC 1.3.1.76). Catalysed by uroporphyrin-III C-methyltransferase / precorrin-2 dehydrogenase / sirohydrochlorin ferrochelatase: cysG.
(3) Sirohydrochlorin => Cobalt-sirohydrochlorin. Reaction R05807. No gene is listed for this step.
(4) Cobalt-sirohydrochlorin => Cobalt-factor III. Cobalt-sirohydrochlorin + S-Adenosyl-L-methionine <=> Cobalt-factor III + S-Adenosyl-L-homocysteine (R05808, EC 2.1.1.151). Catalysed by precorrin-2/cobalt-factor-2 C20-methyltransferase: A6U84_11825.
(5) Cobalt-factor III => Cobalt-precorrin 4. S-Adenosyl-L-methionine + Cobalt-factor III + Reduced acceptor <=> S-Adenosyl-L-homocysteine + Cobalt-precorrin 4 + Acceptor (R11580, EC 2.1.1.272). Catalysed by precorrin-3B C17-methyltransferase / cobalt-factor III methyltransferase: A6U84_11820.
(6) Cobalt-precorrin 4 => Cobalt-precorrin 5A. Cobalt-precorrin 4 + S-Adenosyl-L-methionine <=> Cobalt-precorrin 5A + S-Adenosyl-L-homocysteine (R05810, EC 2.1.1.271). Catalysed by precorrin-4/cobalt-precorrin-4 C11-methyltransferase: cobM (A6U84_11800).
(7) Cobalt-precorrin 5A => Cobalt-precorrin 5B. Cobalt-precorrin 5A + H2O <=> Cobalt-precorrin 5B + Acetaldehyde (R07772, EC 3.7.1.12). Catalysed by cobalt-precorrin 5A hydrolase: A6U84_11805.
(8) Cobalt-precorrin 5B => Cobalt-precorrin 6. Cobalt-precorrin 5B + S-Adenosyl-L-methionine <=> Cobalt-precorrin 6 + S-Adenosyl-L-homocysteine (R07773, EC 2.1.1.195). Catalysed by cobalt-precorrin-5B (C1)-methyltransferase: A6U84_11795.
(9) Cobalt-precorrin 6 => Cobalt-dihydro-precorrin 6. Cobalt-precorrin 6 + NADH + H+ <=> Cobalt-dihydro-precorrin 6 + NAD+ (R05812, EC 1.3.1.106). Catalysed by precorrin-6A/cobalt-precorrin-6A reductase: A6U84_11815.
(10) Cobalt-dihydro-precorrin 6 => Cobalt-precorrin 7. Cobalt-dihydro-precorrin 6 + S-Adenosyl-L-methionine <=> Cobalt-precorrin 7 + S-Adenosyl-L-homocysteine + CO2 (R07774, EC 2.1.1.196). Catalysed by precorrin-6B C5,15-methyltransferase / cobalt-precorrin-6B C5,C15-methyltransferase: A6U84_11810.
(11) Cobalt-precorrin 7 => Cobalt-precorrin 8. Cobalt-precorrin 7 + S-Adenosyl-L-methionine <=> Cobalt-precorrin 8 + S-Adenosyl-L-homocysteine (R07775, EC 2.1.1.289). Catalysed by precorrin-6B C5,15-methyltransferase / cobalt-precorrin-6B C5,C15-methyltransferase: A6U84_11810.
(12) Cobalt-precorrin 8 <=> Cobyrinate (R05814, EC 5.4.99.60). Catalysed by precorrin-8X/cobalt-precorrin-8 methylmutase: A6U84_11830.
(13) Cobyrinate => Cob(II)yrinate a,c diamide. Cobyrinate + 2 L-Glutamine + 2 ATP + 2 H2O <=> Cob(II)yrinate a,c diamide + 2 L-Glutamate + 2 ADP + 2 Orthophosphate (R05815, EC 6.3.5.11). Catalysed by cobyrinic acid a,c-diamide synthase: A6U84_11785.

Heme biosynthesis, plants and bacteria, glutamate => heme (module M00121, partly present):
(1) L-Glutamate => L-Glutamyl-tRNA(Glu). tRNA(Glu) + L-Glutamate + ATP <=> L-Glutamyl-tRNA(Glu) + Diphosphate + AMP (R05578, EC 6.1.1.17). Catalysed by glutamyl-tRNA synthetase: gltX (A6U84_20690).
(2) L-Glutamyl-tRNA(Glu) => (S)-4-Amino-5-oxopentanoate. Reaction R04109. No gene is listed for this step.
(3) (S)-4-Amino-5-oxopentanoate => 5-Aminolevulinate. 5-Aminolevulinate <=> (S)-4-Amino-5-oxopentanoate (R02272, EC 5.4.3.8). Catalysed by glutamate-1-semialdehyde 2,1-aminomutase: A6U84_13910.
(4) 5-Aminolevulinate => Porphobilinogen. 2 5-Aminolevulinate <=> Porphobilinogen + 2 H2O (R00036, EC 4.2.1.24). Catalysed by porphobilinogen synthase: hemB (A6U84_04020).
(5) Porphobilinogen => Hydroxymethylbilane. 4 Porphobilinogen + H2O <=> Hydroxymethylbilane + 4 Ammonia (R00084, EC 2.5.1.61). Catalysed by hydroxymethylbilane synthase: hemC (A6U84_11095).
(6) Hydroxymethylbilane => Uroporphyrinogen III. Reaction R03165. No gene is listed for this step.
(7) Uroporphyrinogen III => Coproporphyrinogen III. Uroporphyrinogen III <=> Coproporphyrinogen III + 4 CO2 (R03197, EC 4.1.1.37). Catalysed by uroporphyrinogen decarboxylase: hemE (A6U84_11990).
(8) Coproporphyrinogen III => Protoporphyrinogen IX. Coproporphyrinogen III + Oxygen <=> Protoporphyrinogen IX + 2 CO2 + 2 H2O (R03220, EC 1.3.3.3). Catalysed by coproporphyrinogen III oxidase: hemF (A6U84_09010). Alternatively: Coproporphyrinogen III + 2 S-Adenosyl-L-methionine <=> Protoporphyrinogen IX + 2 CO2 + 2 L-Methionine + 2 5'-Deoxyadenosine (R06895, EC 1.3.98.3). Catalysed by oxygen-independent coproporphyrinogen III oxidase: hemN (A6U84_06040).
(9) Protoporphyrinogen IX => Protoporphyrin. Protoporphyrinogen IX + 3 Acceptor <=> Protoporphyrin + 3 Reduced acceptor (R12605, EC 1.3.99.-). Catalysed by protoporphyrinogen IX oxidase: hemJ (A6U84_11985).
(10) Protoporphyrin => Heme. Protoporphyrin + Fe2+ <=> Heme + 2 H+ (R00310, EC 4.98.1.1). Catalysed by protoporphyrin/coproporphyrin ferrochelatase: hemH (A6U84_17535).

Cobalamin biosynthesis, cobyrinate a,c-diamide => cobalamin (module M00122, partly present):
(1) Cob(II)yrinate a,c diamide => Adenosyl cobyrinate a,c diamide. 2 ATP + 2 Cob(II)yrinate a,c diamide + [Reduced NADPH---hemoprotein reductase] <=> 2 Triphosphate + 2 Adenosyl cobyrinate a,c diamide + [Oxidized NADPH---hemoprotein reductase] (R12184, EC 2.5.1.17). Catalysed by cob(I)alamin adenosyltransferase: A6U84_16910; cob(I)alamin adenosyltransferase: cobO (A6U84_11855).
(2) Adenosyl cobyrinate a,c diamide => Adenosyl cobyrinate hexaamide. Adenosyl cobyrinate a,c diamide + 4 L-Glutamine + 4 ATP + 4 H2O <=> Adenosyl cobyrinate hexaamide + 4 L-Glutamate + 4 Orthophosphate + 4 ADP (R05225, EC 6.3.5.10). Catalysed by adenosylcobyric acid synthase: A6U84_11860.
(3) Adenosyl cobyrinate hexaamide => Adenosyl cobinamide. ATP + Adenosyl cobyrinate hexaamide + (R)-1-Aminopropan-2-ol <=> ADP + Orthophosphate + Adenosyl cobinamide (R07302, EC 6.3.1.10). Catalysed by cobalamin biosynthesis protein CobC: cobD (A6U84_11870); adenosylcobinamide-phosphate synthase: cbiB (A6U84_11865).
(4) Adenosyl cobinamide => Adenosyl cobinamide phosphate. Adenosyl cobinamide + ATP <=> Adenosyl cobinamide phosphate + ADP (R05221, EC 2.7.1.156). Catalysed by adenosylcobinamide kinase / adenosylcobinamide-phosphate guanylyltransferase: cobU (A6U84_05795). Alternatively: Adenosyl cobinamide + GTP <=> Adenosyl cobinamide phosphate + GDP (R06558, EC 2.7.1.156). Catalysed by adenosylcobinamide kinase / adenosylcobinamide-phosphate guanylyltransferase: cobU.
Alternative to steps 3-4: Adenosyl cobyrinate hexaamide => Adenosyl cobinamide phosphate. Adenosyl cobyrinate hexaamide + D-1-Aminopropan-2-ol O-phosphate + ATP <=> Adenosyl cobinamide phosphate + ADP + Orthophosphate (R06529, EC 6.3.1.10). Catalysed by cobalamin biosynthesis protein CobC: cobD; adenosylcobinamide-phosphate synthase: cbiB.
(5) Adenosyl cobinamide phosphate => Adenosine-GDP-cobinamide. Adenosyl cobinamide phosphate + GTP <=> Adenosine-GDP-cobinamide + Diphosphate (R05222, EC 2.7.7.62). Catalysed by adenosylcobinamide kinase / adenosylcobinamide-phosphate guanylyltransferase: cobU.
(6) New starting compound: Dimethylbenzimidazole => N1-(5-Phospho-alpha-D-ribosyl)-5,6-dimethylbenzimidazole. Nicotinate D-ribonucleotide + Dimethylbenzimidazole <=> Nicotinate + N1-(5-Phospho-alpha-D-ribosyl)-5,6-dimethylbenzimidazole + H+ (R04148, EC 2.4.2.21). Catalysed by nicotinate-nucleotide--dimethylbenzimidazole phosphoribosyltransferase: cobT (A6U84_07415).
(7) N1-(5-Phospho-alpha-D-ribosyl)-5,6-dimethylbenzimidazole => alpha-Ribazole. Reaction R04594. No gene is listed for this step.
(8) Adenosine-GDP-cobinamide + alpha-Ribazole => Cobamide coenzyme. Cobamide coenzyme + GMP <=> Adenosine-GDP-cobinamide + alpha-Ribazole (R05223, EC 2.7.8.26). Catalysed by adenosylcobinamide-GDP ribazoletransferase: A6U84_07420.

Cobalamin biosynthesis, aerobic, uroporphyrinogen III => precorrin 2 => cobyrinate a,c-diamide (module M00925, partly present):
(1) Uroporphyrinogen III => Precorrin 2. Reaction R03194 (cysG, cobA), as in step 1 of module M00924.
(2) Precorrin 2 => Precorrin 3A. S-Adenosyl-L-methionine + Precorrin 2 <=> S-Adenosyl-L-homocysteine + Precorrin 3A + H+ (R03948, EC 2.1.1.130). Catalysed by precorrin-2/cobalt-factor-2 C20-methyltransferase: A6U84_11825.
(3) Precorrin 3A => Precorrin 3B. Reaction R05217. No gene is listed for this step.
(4) Precorrin 3B => Precorrin 4. S-Adenosyl-L-methionine + Precorrin 3B <=> S-Adenosyl-L-homocysteine + Precorrin 4 (R05180, EC 2.1.1.131). Catalysed by precorrin-3B C17-methyltransferase / cobalt-factor III methyltransferase: A6U84_11820.
(5) Precorrin 4 => Precorrin 5. S-Adenosyl-L-methionine + Precorrin 4 <=> S-Adenosyl-L-homocysteine + Precorrin 5 (R05181, EC 2.1.1.133). Catalysed by precorrin-4/cobalt-precorrin-4 C11-methyltransferase: cobM.
(6) Precorrin 5 => Precorrin 6X. Reaction R05219. No gene is listed for this step.
(7) Precorrin 6X => Precorrin 6Y. Precorrin 6Y + NADP+ <=> Precorrin 6X + NADPH + H+ (R05150, EC 1.3.1.54). Catalysed by precorrin-6A/cobalt-precorrin-6A reductase: A6U84_11815.
(8) Precorrin 6Y => Precorrin 8X. 2 S-Adenosyl-L-methionine + Precorrin 6Y <=> 2 S-Adenosyl-L-homocysteine + Precorrin 8X + CO2 (R05149, EC 2.1.1.132). Catalysed by precorrin-6B C5,15-methyltransferase / cobalt-precorrin-6B C5,C15-methyltransferase: A6U84_11810.
(9) Precorrin 8X <=> Hydrogenobyrinate (R05177, EC 5.4.99.61). Catalysed by precorrin-8X/cobalt-precorrin-8 methylmutase: A6U84_11830.
(10) Hydrogenobyrinate => Hydrogenobyrinate a,c diamide. Hydrogenobyrinate + 2 L-Glutamine + 2 ATP + 2 H2O <=> Hydrogenobyrinate a,c diamide + 2 Orthophosphate + 2 L-Glutamate + 2 ADP (R05224, EC 6.3.5.9). Catalysed by cobyrinic acid a,c-diamide synthase: A6U84_11785.
(11) Hydrogenobyrinate a,c diamide => Cob(II)yrinate a,c diamide. Hydrogenobyrinate a,c diamide + Cobalt ion + ATP + H2O <=> Cob(II)yrinate a,c diamide + Orthophosphate + ADP + H+ (R05227, EC 6.6.1.2). Catalysed by cobaltochelatase CobN: cobN (A6U84_11840); cobaltochelatase CobS: cobS (A6U84_17065); cobaltochelatase CobT: cobT (A6U84_17060).

Further reactions:
Coproporphyrin III => Fe-coproporphyrin III. Fe-coproporphyrin III + 2 H+ <=> Coproporphyrin III + Fe2+ (R11329, EC 4.99.1.9). Catalysed by protoporphyrin/coproporphyrin ferrochelatase: hemH.
Glycine => 5-Aminolevulinate. Succinyl-CoA + Glycine <=> 5-Aminolevulinate + CoA + CO2 (R00830, EC 2.3.1.37). Catalysed by 5-aminolevulinate synthase: hemA (A6U84_10900), hemA (A6U84_24795).
Sirohydrochlorin => Siroheme. Siroheme + 2 H+ <=> Fe2+ + Sirohydrochlorin (R02864, EC 4.99.1.4). Catalysed by uroporphyrin-III C-methyltransferase / precorrin-2 dehydrogenase / sirohydrochlorin ferrochelatase: cysG.
Cob(I)yrinate a,c diamide => Adenosyl cobyrinate a,c diamide. Cob(I)yrinate a,c diamide + ATP <=> Adenosyl cobyrinate a,c diamide + Triphosphate (R05220, EC 2.5.1.17). Catalysed by cob(I)alamin adenosyltransferase: A6U84_16910; cob(I)alamin adenosyltransferase: cobO.
Uroporphyrinogen I => Coproporphyrinogen I. Uroporphyrinogen I <=> Coproporphyrinogen I + 4 CO2 (R04972, EC 4.1.1.37). Catalysed by uroporphyrinogen decarboxylase: hemE.
Fe2+ => Fe3+. Oxygen + 4 Fe2+ + 4 H+ <=> 4 Fe3+ + 2 H2O (R00078, EC 1.16.3.1). Catalysed by bacterioferritin: bfr (A6U84_11675).
Heme => Heme O. Heme + H2O + trans,trans-Farnesyl diphosphate <=> Heme O + Diphosphate (R07411, EC 2.5.1.141). Catalysed by heme o synthase: cyoE (A6U84_01975).
Heme O => Heme A. Heme O + H2O + 2 Acceptor <=> Heme A + 2 Reduced acceptor (R07412, EC 1.17.99.9). Catalysed by heme a synthase: A6U84_04400.
Heme => Biliverdin-IX-delta + Fe2+. Heme + 3 Reduced acceptor + 3 Oxygen <=> Biliverdin-IX-delta + CO + Fe2+ + 3 Acceptor + 3 H2O (R11816, EC 1.14.99.58). Catalysed by heme oxygenase (biliverdin-IX-beta and delta-forming): A6U84_10230; heme oxygenase (biliverdin-IX-beta and delta-forming): A6U84_08455.
Heme => Biliverdin-IX-beta + Fe2+. Heme + 3 Reduced acceptor + 3 Oxygen <=> Biliverdin-IX-beta + CO + Fe2+ + 3 Acceptor + 3 H2O (R11817, EC 1.14.99.58). Catalysed by heme oxygenase (biliverdin-IX-beta and delta-forming): A6U84_10230; heme oxygenase (biliverdin-IX-beta and delta-forming): A6U84_08455.
Cob(I)alamin => Cobamide coenzyme. ATP + Cob(I)alamin <=> Triphosphate + Cobamide coenzyme (R01492, EC 2.5.1.17). Catalysed by cob(I)alamin adenosyltransferase: A6U84_16910; cob(I)alamin adenosyltransferase: cobO.
Cobinamide => Adenosyl cobinamide. ATP + Cobinamide <=> Triphosphate + Adenosyl cobinamide (R07268, EC 2.5.1.17). Catalysed by cob(I)alamin adenosyltransferase: A6U84_16910; cob(I)alamin adenosyltransferase: cobO.
